Reactions with no subsystem in Streptococcus mutans 14D
Subsystem of AGORA2 Streptococcus mutans 14D, a genome-scale metabolic model of Streptococcus mutans 14D, version 2.01. It holds 12 reactions and 14 genes.

1. ATP synthase (four protons for one ATP) (ATPS4), EC 3.6.3.14
   ADP [cytosol] + 4 H+ [extracellular space] + phosphate [cytosol] => ATP [cytosol] + H2O [cytosol] + 3 H+ [cytosol]
   Genes: SMU92_RS05110 and unknown gene and SMU92_RS05115 and (I6L88_RS02085 or SMU92_RS05100) and SMU92_RS05120 and unknown gene and SMU92_RS05105 and unknown genes

2. cytochrome oxidase bd (ubiquinol-8: 2 protons) (CYTBD), EC 1.10.3.14
   2 H+ [cytosol] + 0.5 O2 [cytosol] + Ubiquinol-8 [cytosol] => H2O [cytosol] + 2 H+ [extracellular space] + Ubiquinone-8 [cytosol]
   Genes: SMU92_RS09205 and unknown genes and SMU92_RS09200 and unknown genes

3. Fe2 NAD oxidoreductase (FE2DH)
   2 Fe2+ + H+ + NAD+ <=> 2 Fe3+ + NADH  (cytosol)
   Genes: SMU92_RS03940

4. bio1
   0.0079397 10-Formyltetrahydrofolate + 0.0079397 2-Demethylmenaquinone 8 + 0.0079397 5-Methyltetrahydrofolate + 0.0079397 acyl carrier protein + 0.0018061 Peptidoglycan polymer (n subunits) + 0.0079397 Adenosylcobalamin + 0.0018061 Anteisoheptadecanoyllipoteichoic acid (n=24), linked, unsubstituted + 0.0018061 Anteisoheptadecanoyllipoteichoic acid (n=24), linked, N-acetyl-D-glucosamine + 0.0018061 Anteisoheptadecanoyllipoteichoic acid (n=24), linked, D-alanine substituted + 0.0018061 Anteisoheptadecanoyllipoteichoic acid (n=24), linked, glucose substituted + 0.26756 L-alanine + 0.0079397 S-Adenosyl-L-methionine + 0.1934 L-arginine + 0.14833 L-asparagine + 0.14833 L-aspartate + 41.2914 ATP + 0.0079397 calcium(2+) + 0.0079397 Chloride + 0.0085871 cardiolipin (tetraoctadecanoyl, n-C18:0) + 0.0085871 cardiolipin (14-methyl-hexadecanoyl, anteiso-C17) + 0.0085871 cardiolipin (15-methyl-hexadecanoyl, iso-C17) + 0.0079397 CoA + 0.0079397 Co2+ + 0.026124 CTP + 0.0079397 Cu2+ + 0.056954 L-cysteine + 0.017013 dATP + 0.0098639 dCTP + 0.0098639 dGTP + DNA replication + 0.017013 dTTP + 0.0079397 FAD + 0.0079397 Fe2+ + 0.0079397 Fe3+ + 0.261 L-glutamine + 0.261 L-glutamate + 0.40933 Glycine + 0.0018061 glycerol teichoic acid (n=45), linked, unsubstituted + 0.0018061 glycerol teichoic acid (n=45), linked, D-ala substituted + 0.0018061 glycerol teichoic acid (n=45), linked, glucose substituted + 0.0079397 Reduced glutathione + 0.042403 GTP + 41.257 H+ + 0.081948 L-histidine + 0.0018061 Isoheptadecanoyllipoteichoic acid (n=24), linked, unsubstituted + 0.0018061 Isoheptadecanoyllipoteichoic acid (n=24), linked, N-acetyl-D-glucosamine + 0.0018061 Isoheptadecanoyllipoteichoic acid (n=24), linked, D-alanine substituted + 0.0018061 Isoheptadecanoyllipoteichoic acid (n=24), linked, glucose substituted + 0.27043 L-isoleucine + 0.0079397 potassium + 0.34746 L-leucine + 0.3237 L-lysine + 0.1135 L-methionine + 0.0079397 magnesium + 0.0079397 Mn2+ + 0.0079397 Menaquinone 8 + 0.0079397 NAD+ + 0.0079397 NADP+ + 0.0085871 phosphatidylethanolamine (dioctadecanoyl, n-C18:0) + 0.0085871 Phosphatidylethanolamine (14-methyl-hexadecanoyl, anteiso-C17) + 0.0085871 Phosphatidylethanolamine (15-methyl-hexadecanoyl, iso-C17) + 0.0085871 Phosphatidylglycerol (dioctadecanoyl, n-C18:0) + 0.0085871 Phosphatidylglycerol (14-methyl-hexadecanoyl, anteiso-C17) + 0.0085871 Phosphatidylglycerol (15-methyl-hexadecanoyl, iso-C17) + 0.17619 L-phenylalanine + 0.0079397 Protoheme + 0.16103 L-proline + Protein biosynthesis + 0.0079397 Putrescine + 0.0079397 Pyridoxal 5-phosphate + 0.0079397 Ubiquinone-8 + 0.0079397 Riboflavin + RNA transcription + 0.21675 L-serine + 0.0079397 Siroheme + 0.0079397 sulfate + 0.0079397 Spermidine + 0.0018061 Stearoyllipoteichoic acid (n=24), linked, unsubstituted + 0.0018061 Stearoyllipoteichoic acid (n=24), linked, N-acetyl-D-glucosamine + 0.0018061 Stearoyllipoteichoic acid (n=24), linked, D-alanine substituted + 0.0018061 Stearoyllipoteichoic acid (n=24), linked, glucose substituted + 0.0018061 minor teichoic acid (acetylgalactosamine glucose phosphate, n=30) + 0.0079397 5,6,7,8-Tetrahydrofolate + 0.0079397 Thiamine diphosphate + 0.18684 L-threonine + 0.054496 L-tryptophan + 0.11104 L-tyrosine + 0.0018061 Undecaprenyl diphosphate + 0.028225 UTP + 0.30772 L-valine + 0.0079397 Zinc => 0.0072242 Peptidoglycan polymer (n-1 subunits) + 41.257 ADP + 0.0079397 apoprotein + Produced biomass + 0.0079397 Cobinamide + 0.0079397 5,6-Dimethylbenzimidazole + 45.354 H2O + 41.2491 phosphate + 0.1849 Diphosphate  (cytosol)

5. flavin reductase (NAD) (FLVRx), EC 1.5.1.36, 1.5.1.41
   H+ + NADH + Riboflavin => NAD+ + Reduced riboflavin  (cytosol)
   Genes: SMU92_RS07645

6. ferredoxin oxidoreductase (FRDOr), EC 1.18.1.2
   Reduced ferredoxin + NADP+ <=> Oxidized ferredoxin + H+ + NADPH  (cytosol)
   Genes: WP_002267229.1

7. NADH dehydrogenase (menaquinone-8 & 0 protons) (NADH10), EC 1.6.5.3
   H+ + Menaquinone 8 + NADH => Menaquinol 8 + NAD+  (cytosol)
   Genes: WP_012997926.1 or WP_002277621.1

8. NADH dehydrogenase (ubiquinone-8 ) (NADH5), EC 1.6.5.3
   H+ + NADH + Ubiquinone-8 => NAD+ + Ubiquinol-8  (cytosol)
   Genes: WP_002277621.1 or WP_012997926.1

9. NADH dehydrogenase (ubiquinone-8 & 3.5 protons) (NADH6), EC 1.6.5.3
   4.5 H+ [cytosol] + NADH [cytosol] + Ubiquinone-8 [cytosol] => 3.5 H+ [extracellular space] + NAD+ [cytosol] + Ubiquinol-8 [cytosol]
   Genes: WP_002268749.1

10. NADH dehydrogenase (menaquinone-8 & 2 protons) (NADH7), EC 1.6.5.3
   3 H+ [cytosol] + Menaquinone 8 [cytosol] + NADH [cytosol] => 2 H+ [extracellular space] + Menaquinol 8 [cytosol] + NAD+ [cytosol]
   Genes: WP_002268749.1

11. NADH dehydrogenase (demethylmenaquinone-8 & 2.8 protons) (NADH8), EC 1.6.5.3
   2-Demethylmenaquinone 8 [cytosol] + 3.8 H+ [cytosol] + NADH [cytosol] => 2-Demethylmenaquinol 8 [cytosol] + 2.8 H+ [extracellular space] + NAD+ [cytosol]
   Genes: WP_002268749.1

12. NADH dehydrogenase (demethylmenaquinone-8 & 0 protons) (NADH9), EC 1.6.5.3
   2-Demethylmenaquinone 8 + H+ + NADH => 2-Demethylmenaquinol 8 + NAD+  (cytosol)
   Genes: WP_002277621.1 or WP_012997926.1

Genes: SMU92_RS05110, SMU92_RS05115, I6L88_RS02085, SMU92_RS05100, SMU92_RS05120, SMU92_RS05105, SMU92_RS09205, SMU92_RS09200, SMU92_RS03940, SMU92_RS07645, WP_002267229.1, WP_012997926.1, WP_002277621.1, WP_002268749.1